Metabolic pathways - Mycolicibacterium neoaurum VKM Ac-1815D (part 8 of 8)
KEGG pathway mne01100
Organism: Mycolicibacterium neoaurum VKM Ac-1815D (Prokaryotes > Bacteria > Actinomycetota > Mycolicibacterium)
The steps and any description are KEGG's general ones. This genome's genes are matched to them by orthology.

Further reactions
D-Glucose 6-phosphate <=> D-Glucose. ATP + D-Glucose <=> ADP + D-Glucose 6-phosphate (R00299, EC 2.7.1.2). Catalysed by glucokinase: D174_06430.
D-Glucose 6-phosphate <=> D-Fructose 6-phosphate (R00771, EC 5.3.1.9). Catalysed by glucose-6-phosphate isomerase: D174_22555.
D-Glucose 6-phosphate <=> 1D-myo-Inositol 3-phosphate (R07324, EC 5.5.1.4). Catalysed by myo-inositol-1-phosphate synthase: D174_02350.
D-Ornithine <=> D-Arginine. D-Arginine + H2O <=> D-Ornithine + Urea (R02458, EC 3.5.3.10). Catalysed by guanidinobutyrase / D-arginase: D174_05780.
Lactosylceramide <=> Glucosylceramide. Lactosylceramide + H2O <=> Glucosylceramide + D-Galactose (R03355, EC 3.2.1.23). Catalysed by beta-galactosidase: D174_23105.
Glutathione <=> Cys-Gly. Glutathione + H2O <=> Cys-Gly + L-Glutamate (R00494, EC 3.4.19.13). Catalysed by gamma-glutamyltranspeptidase / glutathione hydrolase: D174_06795.
Cys-Gly <=> Glycine + L-Cysteine. Cys-Gly + H2O <=> L-Cysteine + Glycine (R00899, EC 3.4.11.1, 3.4.11.2). Catalysed by leucyl aminopeptidase: D174_18055; aminopeptidase N: D174_19555.
Glutathione <=> (5-L-Glutamyl)-L-amino acid. Glutathione + L-Amino acid <=> Cys-Gly + (5-L-Glutamyl)-L-amino acid (R01262, EC 2.3.2.2). Catalysed by gamma-glutamyltranspeptidase / glutathione hydrolase: D174_06795.
R-S-Glutathione <=> R-S-Cysteinylglycine. R-S-Glutathione + H2O <=> R-S-Cysteinylglycine + L-Glutamate (R03916, EC 2.3.2.2). Catalysed by gamma-glutamyltranspeptidase / glutathione hydrolase: D174_06795.
R-S-Cysteinylglycine <=> S-Substituted L-cysteine. R-S-Cysteinylglycine + H2O <=> S-Substituted L-cysteine + Glycine (R04951, EC 3.4.11.1, 3.4.11.2). Catalysed by leucyl aminopeptidase: D174_18055; aminopeptidase N: D174_19555.
Glutathione disulfide <=> Glutathione. Hydrogen peroxide + 2 Glutathione <=> Glutathione disulfide + 2 H2O (R00274, EC 1.11.1.9). Catalysed by glutathione peroxidase: D174_23735.
L-Fuculose 1-phosphate <=> Glycerone phosphate. L-Fuculose 1-phosphate <=> Glycerone phosphate + (S)-Lactaldehyde (R02262, EC 4.1.2.17). Catalysed by L-fuculose-phosphate aldolase: D174_06015.
Nitroalkane <=> Nitrite. Ethylnitronate + Oxygen + Reduced FMN <=> Acetaldehyde + Nitrite + FMN + H2O (R00025, EC 1.13.12.16). Catalysed by nitronate monooxygenase: D174_07890, D174_14635, D174_16240.
Peptide <=> L-Proline. Peptide + H2O <=> L-Proline + Peptide (R00135, EC 3.4.11.5). Catalysed by proline iminopeptidase: D174_20425, D174_26435.
4-Hydroxy-2-oxoglutarate <=> Glyoxylate. 4-Hydroxy-2-oxoglutarate <=> Pyruvate + Glyoxylate (R00470, EC 4.1.3.42). Catalysed by 2-dehydro-3-deoxyphosphogluconate aldolase / (4S)-4-hydroxy-2-oxoglutarate aldolase: D174_18560.
L-Asparagine <=> L-Aspartate. L-Asparagine + H2O <=> L-Aspartate + Ammonia (R00485, EC 3.5.1.1). Catalysed by L-asparaginase: D174_26515.
Formamide <=> Ammonia. Formamide + H2O <=> Formate + Ammonia (R00524, EC 3.5.1.49). Catalysed by formamidase: D174_24250.
L-Asparagine <=> L-Aspartate. ATP + L-Aspartate + L-Glutamine + H2O <=> AMP + Diphosphate + L-Asparagine + L-Glutamate (R00578, EC 6.3.5.4). Catalysed by asparagine synthase (glutamine-hydrolysing): D174_11040, D174_17985.
ITP <=> IMP. ITP + H2O <=> IMP + Diphosphate (R00720, EC 3.6.1.66). Catalysed by XTP/dITP diphosphohydrolase: D174_19995; nucleoside triphosphate diphosphatase: D174_22080.
ITP <=> IDP. ATP + IDP <=> ADP + ITP (R00722, EC 2.7.4.6). Catalysed by nucleoside-diphosphate kinase: D174_19175.
Ethanol <=> Acetaldehyde. Ethanol + NADP+ <=> Acetaldehyde + NADPH + H+ (R00746, EC 1.1.1.2). Catalysed by alcohol dehydrogenase (NADP+): D174_10370.
Ethanol <=> Acetaldehyde. Ethanol + NAD+ <=> Acetaldehyde + NADH + H+ (R00754, EC 1.1.1.1). Catalysed by S-(hydroxymethyl)glutathione dehydrogenase / alcohol dehydrogenase: D174_01510, D174_23875; alcohol dehydrogenase, propanol-preferring: D174_16990.
D-Sorbitol <=> D-Fructose. D-Sorbitol + NAD+ <=> D-Fructose + NADH + H+ (R00875, EC 1.1.1.14). Catalysed by L-iditol 2-dehydrogenase: D174_07375, D174_11545.
Dolichyl phosphate D-mannose <=> GDP-mannose + Dolichyl phosphate. GDP-mannose + Dolichyl phosphate <=> GDP + Dolichyl phosphate D-mannose (R01009, EC 2.4.1.83). Catalysed by dolichol-phosphate mannosyltransferase: D174_14460.
D-Ribose <=> D-Ribose 5-phosphate. ATP + D-Ribose <=> ADP + D-Ribose 5-phosphate (R01051, EC 2.7.1.15). Catalysed by ribokinase: D174_19105.
Butanal <=> Butanoyl-CoA. Butanal + CoA + NAD+ <=> Butanoyl-CoA + NADH + H+ (R01172, EC 1.2.1.10). Catalysed by acetaldehyde dehydrogenase: D174_24270.
5-Methylcytosine <=> Thymine. 5-Methylcytosine + H2O <=> Thymine + Ammonia (R01411, EC 3.5.4.1). Catalysed by cytosine/creatinine deaminase: D174_19535.
Cob(I)alamin <=> Cobamide coenzyme. ATP + Cob(I)alamin <=> Triphosphate + Cobamide coenzyme (R01492, EC 2.5.1.17). Catalysed by cob(I)alamin adenosyltransferase: D174_07205, D174_20165; cob(I)alamin adenosyltransferase: D174_11405.
Deoxycytidine <=> dCMP. dCMP + H2O <=> Deoxycytidine + Orthophosphate (R01664, EC 3.1.3.5). Catalysed by 5'-nucleotidase: D174_14880.
Pyridoxal <=> Pyridoxine. Pyridoxine + NADP+ <=> Pyridoxal + NADPH + H+ (R01708, EC 1.1.1.65). Catalysed by pyridoxine 4-dehydrogenase: D174_16195.
Pyridoxal <=> Pyridoxamine. Pyridoxamine + H2O + Oxygen <=> Pyridoxal + Ammonia + Hydrogen peroxide (R01710, EC 1.4.3.5). Catalysed by pyridoxamine 5'-phosphate oxidase: D174_23085.
Pyridoxal <=> Pyridoxine. Pyridoxine + Oxygen <=> Pyridoxal + Hydrogen peroxide (R01711, EC 1.4.3.5). Catalysed by pyridoxamine 5'-phosphate oxidase: D174_23085.
(R)-S-Lactoylglutathione <=> (R)-Lactate. (R)-S-Lactoylglutathione + H2O <=> Glutathione + (R)-Lactate (R01736, EC 3.1.2.6). Catalysed by hydroxyacylglutathione hydrolase: D174_00015, D174_12590.
O-Acetyl-L-homoserine <=> L-Homoserine. Acetyl-CoA + L-Homoserine <=> CoA + O-Acetyl-L-homoserine (R01776, EC 2.3.1.31). Catalysed by homoserine O-acetyltransferase/O-succinyltransferase: D174_07845, D174_24255.
O-Acetyl-L-homoserine <=> L-Homocysteine. O-Acetyl-L-homoserine + Thiosulfate + Thioredoxin + H+ <=> L-Homocysteine + Sulfite + Thioredoxin disulfide + Acetate (R02026). Catalysed by cystathionine gamma-synthase: D174_21550.
Imidazole-4-acetaldehyde <=> Imidazole-4-acetate. Imidazole-4-acetaldehyde + NAD+ + H2O <=> Imidazole-4-acetate + NADH + H+ (R04065, EC 1.2.1.3). Catalysed by aldehyde dehydrogenase (NAD+): D174_01810, D174_02920, D174_04860, D174_13780, D174_15665, D174_16375, D174_23840.
N-Methylhistamine <=> Methylimidazole acetaldehyde. N-Methylhistamine + H2O + Oxygen <=> Methylimidazole acetaldehyde + Ammonia + Hydrogen peroxide (R04674, EC 1.4.3.4). Catalysed by monoamine oxidase: D174_09385.
Nicotinamide-beta-riboside <=> Nicotinamide. Nicotinamide-beta-riboside + Orthophosphate <=> Nicotinamide + alpha-D-Ribose 1-phosphate (R02294, EC 2.4.2.1). Catalysed by purine-nucleoside phosphorylase: D174_08025.
Nicotinamide-beta-riboside <=> Nicotinamide D-ribonucleotide. Nicotinamide D-ribonucleotide + H2O <=> Nicotinamide-beta-riboside + Orthophosphate (R02323, EC 3.1.3.5). Catalysed by 5'-nucleotidase: D174_14880.
Nicotinamide D-ribonucleotide <=> NAD+. NAD+ + H2O <=> AMP + Nicotinamide D-ribonucleotide (R00103, EC 3.6.1.22, 3.6.1.9). Catalysed by NAD+ diphosphatase: D174_08780; nucleoside triphosphate diphosphatase: D174_22080.
Nicotinamide D-ribonucleotide <=> NAD+. ATP + Nicotinamide D-ribonucleotide <=> Diphosphate + NAD+ (R00137, EC 2.7.7.18). Catalysed by nicotinate-nucleotide adenylyltransferase: D174_19085.
Propane-1,2-diol <=> Propanal. Propane-1,2-diol <=> Propanal + H2O (R02376, EC 4.2.1.28). Catalysed by propanediol dehydratase large subunit: pduC (D174_07235); propanediol dehydratase medium subunit: D174_07240; propanediol dehydratase small subunit: D174_07230.
Deoxycytidine <=> Deoxyuridine. Deoxycytidine + H2O <=> Deoxyuridine + Ammonia (R02485, EC 3.5.4.5). Catalysed by cytidine deaminase: D174_07965.
Deoxyuridine <=> dUMP. dUMP + H2O <=> Deoxyuridine + Orthophosphate (R02102, EC 3.1.3.5). Catalysed by 5'-nucleotidase: D174_14880.
Deoxyuridine <=> Uracil. Deoxyuridine + Orthophosphate <=> Uracil + 2-Deoxy-D-ribose 1-phosphate (R02484, EC 2.4.2.4, 2.4.2.1). Catalysed by thymidine phosphorylase: D174_07970; purine-nucleoside phosphorylase: D174_08025.
Mannitol <=> D-Mannitol 1-phosphate. Protein N(pi)-phospho-L-histidine + Mannitol <=> Protein histidine + D-Mannitol 1-phosphate (R02704, EC 2.7.1.197). Catalysed by mannitol PTS system EIICBA or EIICB component: D174_07370.
beta-D-Fructose 6-phosphate <=> alpha-D-Glucose 6-phosphate. alpha-D-Glucose 6-phosphate <=> beta-D-Fructose 6-phosphate (R02740, EC 5.3.1.9). Catalysed by glucose-6-phosphate isomerase: D174_22555.
2-Deoxy-D-ribose 5-phosphate <=> D-Glyceraldehyde 3-phosphate. 2-Deoxy-D-ribose 5-phosphate <=> D-Glyceraldehyde 3-phosphate + Acetaldehyde (R01066, EC 4.1.2.4). Catalysed by deoxyribose-phosphate aldolase: D174_11520.
2-Deoxy-D-ribose 5-phosphate <=> Deoxyribose. 2-Deoxy-D-ribose 5-phosphate + ADP <=> Deoxyribose + ATP (R02750, EC 2.7.1.15). Catalysed by ribokinase: D174_19105.
3-Oxoacyl-[acyl-carrier protein] <=> (3R)-3-Hydroxyacyl-[acyl-carrier protein]. (3R)-3-Hydroxyacyl-[acyl-carrier protein] + NADP+ <=> 3-Oxoacyl-[acyl-carrier protein] + NADPH + H+ (R02767, EC 1.1.1.100). Catalysed by 3-oxoacyl-[acyl-carrier protein] reductase: fabG, D174_03370, D174_04740, D174_10110, D174_11845, D174_16530, D174_16835, D174_21435.
UDP-N-acetylmuramoyl-L-alanyl-gamma-D-glutamyl-L-lysine <=> UDPMurNAc(oyl-L-Ala-D-gamma-Glu-L-Lys-D-Ala-D-Ala). ATP + UDP-N-acetylmuramoyl-L-alanyl-gamma-D-glutamyl-L-lysine + D-Alanyl-D-alanine <=> ADP + Orthophosphate + UDPMurNAc(oyl-L-Ala-D-gamma-Glu-L-Lys-D-Ala-D-Ala) (R04573, EC 6.3.2.10). Catalysed by UDP-N-acetylmuramoyl-tripeptide--D-alanyl-D-alanine ligase: D174_17795.
UDPMurNAc(oyl-L-Ala-D-gamma-Glu-L-Lys-D-Ala-D-Ala) <=> MurAc(oyl-L-Ala-D-gamma-Glu-L-Lys-D-Ala-D-Ala)-diphospho-undecaprenol. UDPMurNAc(oyl-L-Ala-D-gamma-Glu-L-Lys-D-Ala-D-Ala) + di-trans,poly-cis-Undecaprenyl phosphate <=> UMP + MurAc(oyl-L-Ala-D-gamma-Glu-L-Lys-D-Ala-D-Ala)-diphospho-undecaprenol (R05629, EC 2.7.8.13). Catalysed by phospho-N-acetylmuramoyl-pentapeptide-transferase: D174_17790.
MurAc(oyl-L-Ala-D-gamma-Glu-L-Lys-D-Ala-D-Ala)-diphospho-undecaprenol <=> Undecaprenyl-diphospho-N-acetylmuramoyl-(N-acetylglucosamine)-L-alanyl-gamma-D-glutamyl-L-lysyl-D-alanyl-D-alanine. MurAc(oyl-L-Ala-D-gamma-Glu-L-Lys-D-Ala-D-Ala)-diphospho-undecaprenol + UDP-N-acetyl-alpha-D-glucosamine <=> Undecaprenyl-diphospho-N-acetylmuramoyl-(N-acetylglucosamine)-L-alanyl-gamma-D-glutamyl-L-lysyl-D-alanyl-D-alanine + UDP (R05662, EC 2.4.1.227). Catalysed by UDP-N-acetylglucosamine--N-acetylmuramyl-(pentapeptide) pyrophosphoryl-undecaprenol N-acetylglucosamine transferase: D174_17780.
Undecaprenyl-diphospho-N-acetylmuramoyl-(N-acetylglucosamine)-L-alanyl-gamma-D-glutamyl-L-lysyl-D-alanyl-D-alanine <=> Undecaprenyl-diphospho-N-acetylmuramoyl-(N-acetylglucosamine)-L-alanyl-D-isoglutaminyl-L-lysyl-D-alanyl-D-alanine. ATP + Undecaprenyl-diphospho-N-acetylmuramoyl-(N-acetylglucosamine)-L-alanyl-gamma-D-glutamyl-L-lysyl-D-alanyl-D-alanine + Ammonia <=> ADP + Orthophosphate + Undecaprenyl-diphospho-N-acetylmuramoyl-(N-acetylglucosamine)-L-alanyl-D-isoglutaminyl-L-lysyl-D-alanyl-D-alanine (R05030, EC 6.3.5.13). Catalysed by lipid II isoglutaminyl synthase (glutamine-hydrolysing): D174_25695; lipid II isoglutaminyl synthase (glutamine-hydrolysing): D174_25690.
XTP <=> Xanthosine 5'-phosphate. XTP + H2O <=> Xanthosine 5'-phosphate + Diphosphate (R02720, EC 3.6.1.66). Catalysed by XTP/dITP diphosphohydrolase: D174_19995.
5-Hydroxyindoleacetaldehyde <=> Serotonin. Serotonin + H2O + Oxygen <=> 5-Hydroxyindoleacetaldehyde + Ammonia + Hydrogen peroxide (R02908, EC 1.4.3.4). Catalysed by monoamine oxidase: D174_09385.
Pantetheine <=> Pantetheine 4'-phosphate. ATP + Pantetheine <=> ADP + Pantetheine 4'-phosphate (R02971, EC 2.7.1.33). Catalysed by type I pantothenate kinase: D174_21490; type III pantothenate kinase: D174_24975.
UDP-N-acetylmuramoyl-L-alanine <=> UDP-N-acetylmuramate. ATP + UDP-N-acetylmuramate + L-Alanine <=> ADP + Orthophosphate + UDP-N-acetylmuramoyl-L-alanine (R03193, EC 6.3.2.8). Catalysed by UDP-N-acetylmuramate--alanine ligase: D174_17775.
O-Acetyl-L-homoserine <=> L-Cystathionine. O-Acetyl-L-homoserine + L-Cysteine <=> L-Cystathionine + Acetate (R03217, EC 2.5.1.48). Catalysed by cystathionine gamma-synthase: D174_21550.
4-Trimethylammoniobutanal <=> 4-Trimethylammoniobutanoate. 4-Trimethylammoniobutanal + NAD+ + H2O <=> 4-Trimethylammoniobutanoate + NADH + H+ (R03283, EC 1.2.1.3). Catalysed by aldehyde dehydrogenase (NAD+): D174_01810, D174_02920, D174_04860, D174_13780, D174_15665, D174_16375, D174_23840.
L-Hydroxylysine <=> 5-Phosphooxy-L-lysine. GTP + L-Hydroxylysine <=> GDP + 5-Phosphooxy-L-lysine (R03378, EC 2.7.1.81). Catalysed by hydroxylysine kinase: D174_16745, D174_16755.
2-Carboxy-2,5-dihydro-5-oxofuran-2-acetate <=> 2-Oxo-2,3-dihydrofuran-5-acetate. 2-Carboxy-2,5-dihydro-5-oxofuran-2-acetate <=> 2-Oxo-2,3-dihydrofuran-5-acetate + CO2 (R03470, EC 4.1.1.44). Catalysed by 4-carboxymuconolactone decarboxylase: D174_23825.
Cyanate <=> Carbamate. Cyanate + H+ + HCO3- <=> CO2 + Carbamate (R03546, EC 4.2.1.104). Catalysed by cyanate lyase: D174_07350.
Carbamate <=> Carbamoyl phosphate. ATP + Carbamate <=> ADP + Carbamoyl phosphate (R01395, EC 6.3.5.5). Catalysed by carbamoyl-phosphate synthase large subunit: carB; carbamoyl-phosphate synthase small subunit: D174_12945.
D-Allose 6-phosphate <=> D-Allulose 6-phosphate (R09030, EC 5.3.1.6). Catalysed by ribose 5-phosphate isomerase B: D174_03545, D174_19515.
L-Selenocysteine <=> L-Alanine + Hydrogen selenide. L-Selenocysteine + Reduced acceptor <=> Hydrogen selenide + L-Alanine + Acceptor (R03599, EC 4.4.1.16). Catalysed by cysteine desulfurase / selenocysteine lyase: D174_13390, D174_18910.
Aminoacetone <=> Methylglyoxal. Aminoacetone + H2O + Oxygen <=> Methylglyoxal + Ammonia + Hydrogen peroxide (R02529, EC 1.4.3.21, 1.4.3.4). Catalysed by monoamine oxidase: D174_09385; primary-amine oxidase: D174_26550.
Phylloquinone <=> Phylloquinol. Phylloquinone + NADH + H+ <=> Phylloquinol + NAD+ (R03816, EC 1.6.5.2). Catalysed by NAD(P)H dehydrogenase (quinone): D174_14190.
Glutaminyl-tRNA <=> L-Glutamyl-tRNA(Gln). Glutaminyl-tRNA + L-Glutamate + Orthophosphate + ADP <=> L-Glutamyl-tRNA(Gln) + L-Glutamine + ATP + H2O (R03905, EC 6.3.5.7). Catalysed by aspartyl-tRNA(Asn)/glutamyl-tRNA(Gln) amidotransferase subunit A: D174_06810, D174_10570; aspartyl-tRNA(Asn)/glutamyl-tRNA(Gln) amidotransferase subunit B: D174_10585; aspartyl-tRNA(Asn)/glutamyl-tRNA(Gln) amidotransferase subunit C: D174_10565.
3-Hydroxyisovaleryl-CoA <=> 3-Methylcrotonyl-CoA. 3-Hydroxyisovaleryl-CoA <=> 3-Methylcrotonyl-CoA + H2O (R04137, EC 4.2.1.17). Catalysed by enoyl-CoA hydratase: D174_10420, D174_13415, D174_19695, D174_21610; 3-hydroxyacyl-CoA dehydrogenase / enoyl-CoA hydratase / 3-hydroxybutyryl-CoA epimerase: D174_23300.
(2S,3S)-3-Hydroxy-2-methylbutanoyl-CoA <=> 2-Methylacetoacetyl-CoA. (2S,3S)-3-Hydroxy-2-methylbutanoyl-CoA + NAD+ <=> 2-Methylacetoacetyl-CoA + NADH + H+ (R04203, EC 1.1.1.35). Catalysed by 3-hydroxyacyl-CoA dehydrogenase / enoyl-CoA hydratase / 3-hydroxybutyryl-CoA epimerase: D174_23300.
(2S,3S)-3-Hydroxy-2-methylbutanoyl-CoA <=> 2-Methylbut-2-enoyl-CoA. (2S,3S)-3-Hydroxy-2-methylbutanoyl-CoA <=> 2-Methylbut-2-enoyl-CoA + H2O (R04204, EC 4.2.1.17). Catalysed by enoyl-CoA hydratase: D174_10420, D174_13415, D174_19695, D174_21610; 3-hydroxyacyl-CoA dehydrogenase / enoyl-CoA hydratase / 3-hydroxybutyryl-CoA epimerase: D174_23300.
2-Methylbut-2-enoyl-CoA <=> (S)-2-Methylbutanoyl-CoA. (S)-2-Methylbutanoyl-CoA + Acceptor <=> 2-Methylbut-2-enoyl-CoA + Reduced acceptor (R03172, EC 1.3.8.5, 1.3.8.7). Catalysed by acyl-CoA dehydrogenase: D174_01780, D174_02895, D174_04960, D174_09535, D174_09595, D174_12505, D174_16955, D174_16960, D174_19890, D174_22430; short-chain 2-methylacyl-CoA dehydrogenase: D174_19725.
4-Hydroxyphenylethanol <=> 4-Hydroxyphenylacetaldehyde. 4-Hydroxyphenylethanol + NAD+ <=> 4-Hydroxyphenylacetaldehyde + NADH + H+ (R04304, EC 1.1.1.90). Catalysed by aryl-alcohol dehydrogenase: D174_09375, D174_13870.
3-(3-Hydroxyphenyl)propanoic acid <=> 3-(2,3-Dihydroxyphenyl)propanoate. 3-(3-Hydroxyphenyl)propanoic acid + Oxygen + NADH + H+ <=> 3-(2,3-Dihydroxyphenyl)propanoate + H2O + NAD+ (R06786, EC 1.14.13.127). Catalysed by 3-(3-hydroxy-phenyl)propionate hydroxylase: D174_02465.
Phenylpropanoate <=> cis-3-(Carboxy-ethyl)-3,5-cyclo-hexadiene-1,2-diol. Phenylpropanoate + Oxygen + NADH + H+ <=> cis-3-(Carboxy-ethyl)-3,5-cyclo-hexadiene-1,2-diol + NAD+ (R06782, EC 1.14.12.19). Catalysed by 3-phenylpropionate/trans-cinnamate dioxygenase ferredoxin reductase component: D174_06780, D174_15650; 3-phenylpropionate/trans-cinnamate dioxygenase ferredoxin component: D174_06790, D174_16950.
5-Hydroxyindoleacetaldehyde <=> 5-Hydroxyindoleacetate. 5-Hydroxyindoleacetaldehyde + NAD+ + H2O <=> 5-Hydroxyindoleacetate + H+ + NADH (R04903, EC 1.2.1.3). Catalysed by aldehyde dehydrogenase (NAD+): D174_01810, D174_02920, D174_04860, D174_13780, D174_15665, D174_16375, D174_23840.
5-Hydroxykynurenamine <=> 4,6-Dihydroxyquinoline. 5-Hydroxykynurenamine + H2O + Oxygen <=> 4,6-Dihydroxyquinoline + Ammonia + Hydrogen peroxide + H2O (R04908, EC 1.4.3.4). Catalysed by monoamine oxidase: D174_09385.
Se-Methyl-L-selenocysteine <=> Methaneselenol. Se-Methyl-L-selenocysteine + H2O <=> Pyruvate + Ammonia + Methaneselenol (R09366, EC 4.4.1.1). Catalysed by cystathionine gamma-lyase: D174_10735.
L-Selenocysteine <=> L-Selenocystathionine. O-Phosphorylhomoserine + L-Selenocysteine <=> L-Selenocystathionine + Orthophosphate (R04944, EC 2.5.1.48). Catalysed by cystathionine gamma-synthase: D174_21550.
Selenohomocysteine <=> L-Selenomethionine. Selenohomocysteine + 5-Methyltetrahydropteroyltri-L-glutamate <=> L-Selenomethionine + Tetrahydropteroyltri-L-glutamate (R09365, EC 2.1.1.13, 2.1.1.14). Catalysed by 5-methyltetrahydrofolate--homocysteine methyltransferase: D174_14125; 5-methyltetrahydropteroyltriglutamate--homocysteine methyltransferase: D174_03945.
L-Selenomethionine <=> Methaneselenol. L-Selenomethionine + H2O <=> Methaneselenol + Ammonia + 2-Oxobutanoate (R04770, EC 4.4.1.1). Catalysed by cystathionine gamma-lyase: D174_10735.
L-Selenomethionine <=> Selenomethionyl-tRNA(Met). ATP + L-Selenomethionine + tRNA(Met) <=> AMP + Diphosphate + Selenomethionyl-tRNA(Met) (R04773, EC 6.1.1.10). Catalysed by methionyl-tRNA synthetase: D174_22175.
L-Selenocysteine <=> L-Selenocystathionine. O-Succinyl-L-homoserine + L-Selenocysteine <=> L-Selenocystathionine + Succinate (R04946, EC 2.5.1.48). Catalysed by cystathionine gamma-synthase: D174_21550.
trans-3-Chloroacrylic acid <=> trans-3-Chloroallyl aldehyde. trans-3-Chloroallyl aldehyde + H2O <=> trans-3-Chloroacrylic acid + 2 H+ (R05237, EC 1.2.1.3). Catalysed by aldehyde dehydrogenase (NAD+): D174_01810, D174_02920, D174_04860, D174_13780, D174_15665, D174_16375, D174_23840.
trans-3-Chloroallyl aldehyde <=> trans-3-Chloro-2-propene-1-ol. trans-3-Chloro-2-propene-1-ol + NAD+ <=> trans-3-Chloroallyl aldehyde + NADH + H+ (R05233, EC 1.1.1.1). Catalysed by S-(hydroxymethyl)glutathione dehydrogenase / alcohol dehydrogenase: D174_01510, D174_23875; alcohol dehydrogenase, propanol-preferring: D174_16990.
trans-3-Chloro-2-propene-1-ol <=> trans-1,3-Dichloropropene. trans-1,3-Dichloropropene + H2O <=> trans-3-Chloro-2-propene-1-ol + Hydrochloric acid (R05367, EC 3.8.1.5). Catalysed by haloalkane dehalogenase: D174_02620, D174_16225, D174_25540.
cis-3-Chloroacrylic acid <=> cis-3-Chloroallyl aldehyde. cis-3-Chloroallyl aldehyde + H2O <=> cis-3-Chloroacrylic acid + 2 H+ (R05238, EC 1.2.1.3). Catalysed by aldehyde dehydrogenase (NAD+): D174_01810, D174_02920, D174_04860, D174_13780, D174_15665, D174_16375, D174_23840.
cis-3-Chloroallyl aldehyde <=> cis-3-Chloro-2-propene-1-ol. cis-3-Chloro-2-propene-1-ol + NAD+ <=> cis-3-Chloroallyl aldehyde + NADH + H+ (R05234, EC 1.1.1.1). Catalysed by S-(hydroxymethyl)glutathione dehydrogenase / alcohol dehydrogenase: D174_01510, D174_23875; alcohol dehydrogenase, propanol-preferring: D174_16990.
cis-3-Chloro-2-propene-1-ol <=> cis-1,3-Dichloropropene. cis-1,3-Dichloropropene + H2O <=> cis-3-Chloro-2-propene-1-ol + Hydrochloric acid (R05368, EC 3.8.1.5). Catalysed by haloalkane dehalogenase: D174_02620, D174_16225, D174_25540.
Chloroacetic acid <=> Chloroacetaldehyde. Chloroacetaldehyde + NAD+ + H2O <=> Chloroacetic acid + NADH + H+ (R05286, EC 1.2.1.3). Catalysed by aldehyde dehydrogenase (NAD+): D174_01810, D174_02920, D174_04860, D174_13780, D174_15665, D174_16375, D174_23840.
2-Chloroethanol <=> 1,2-Dichloroethane. 1,2-Dichloroethane + H2O <=> 2-Chloroethanol + Hydrochloric acid (R05284, EC 3.8.1.5). Catalysed by haloalkane dehalogenase: D174_02620, D174_16225, D174_25540.
Chloroacetic acid <=> Glycolate. Chloroacetic acid + H2O <=> Glycolate + Hydrochloric acid (R05287, EC 3.8.1.2, 3.8.1.3). Catalysed by 2-haloacid dehalogenase: D174_01795; haloacetate dehalogenase: D174_19050.
Adipyl-CoA <=> 5-Carboxy-2-pentenoyl-CoA. Adipyl-CoA + FAD <=> 5-Carboxy-2-pentenoyl-CoA + FADH2 (R06943, EC 1.3.99.-). Catalysed by acyl-CoA dehydrogenase: D174_10105.
cis-2-Chloro-4-carboxymethylenebut-2-en-1,4-olide <=> 2-Chloromaleylacetate. cis-2-Chloro-4-carboxymethylenebut-2-en-1,4-olide + H2O <=> 2-Chloromaleylacetate (R05511, EC 3.1.1.45). Catalysed by carboxymethylenebutenolidase: D174_11115, D174_11680, D174_15485.
Biuret <=> Urea-1-carboxylate. Biuret + H2O <=> Urea-1-carboxylate + Ammonia (R05563, EC 3.5.1.84). Catalysed by biuret amidohydrolase: D174_15560.
Cobalt-precorrin 3 <=> Cobalt-precorrin 4. Cobalt-precorrin 3 + S-Adenosyl-L-methionine <=> Cobalt-precorrin 4 + S-Adenosyl-L-homocysteine (R05809, EC 2.1.1.131). Catalysed by precorrin-2 C20-methyltransferase / precorrin-3B C17-methyltransferase: D174_14390.
L-Allothreonine <=> Glycine. L-Allothreonine <=> Glycine + Acetaldehyde (R06171, EC 4.1.2.48). Catalysed by threonine aldolase: D174_25775.
4'-Hydroxyacetophenone <=> 4-Hydroxyphenyl acetate. 4'-Hydroxyacetophenone + NADPH + H+ + Oxygen <=> 4-Hydroxyphenyl acetate + NADP+ + H2O (R06892, EC 1.14.13.84). Catalysed by 4-hydroxyacetophenone monooxygenase: D174_03215.
4-Fluoromuconolactone <=> 2-Maleylacetate. 4-Fluoromuconolactone + H2O <=> 2-Maleylacetate + Hydrofluoric acid (R08121, EC 3.1.1.45). Catalysed by carboxymethylenebutenolidase: D174_11115, D174_11680, D174_15485.
1D-chiro-Inositol <=> 1-Keto-D-chiro-inositol. 1D-chiro-Inositol + NAD+ <=> 1-Keto-D-chiro-inositol + NADH + H+ (R09951, EC 1.1.1.369). Catalysed by myo-inositol 2-dehydrogenase / D-chiro-inositol 1-dehydrogenase: D174_19270.
Linamarin <=> Acetone cyanohydrin. Linamarin + H2O <=> Acetone cyanohydrin + beta-D-Glucose (R10040, EC 3.2.1.21). Catalysed by beta-glucosidase: D174_11265.
Biotin sulfoxide <=> Biotin. Biotin sulfoxide + NADPH + H+ <=> Biotin + NADP+ + H2O (R10127, EC 1.-.-.-). Catalysed by biotin/methionine sulfoxide reductase: D174_11945.
Propan-2-ol <=> Acetone. Propan-2-ol + NAD+ <=> Acetone + NADH + H+ (R10703, EC 1.1.1.-). Catalysed by alcohol dehydrogenase: D174_03210.
(S)-2-Aminobutanoate <=> 2-Oxobutanoate. (S)-2-Aminobutanoate + 2-Oxoglutarate <=> 2-Oxobutanoate + L-Glutamate (R10991, EC 2.6.1.42). Catalysed by branched-chain amino acid aminotransferase: D174_04695, D174_18040.
(S)-2-Aminobutanoate <=> gamma-L-Glutamyl-L-2-aminobutyrate. ATP + L-Glutamate + (S)-2-Aminobutanoate <=> ADP + Orthophosphate + gamma-L-Glutamyl-L-2-aminobutyrate (R10993, EC 6.3.2.2). Catalysed by glutamate---cysteine ligase: D174_25570.
Triacylated phosphatidyl-myo-inositol tetramannoside <=> Triacylated phosphatidyl-myo-inositol pentamannoside. beta-D-Mannosylphosphodecaprenol + Triacylated phosphatidyl-myo-inositol tetramannoside <=> Decaprenol phosphate + Triacylated phosphatidyl-myo-inositol pentamannoside (R11997, EC 2.4.1.-). Catalysed by alpha-1,2-mannosyltransferase: D174_21015.
UDP-N-acetylmuramoyl-L-alanine <=> UDP-N-acetyl-alpha-D-muramoyl-L-alanyl-L-glutamate. ATP + UDP-N-acetylmuramoyl-L-alanine + L-Glutamate <=> ADP + Orthophosphate + UDP-N-acetyl-alpha-D-muramoyl-L-alanyl-L-glutamate (R12272, EC 6.3.2.53). Catalysed by UDP-N-acetylmuramoyl-L-alanine---L-glutamate ligase: D174_13165.
UDP-N-acetyl-alpha-D-muramoyl-L-alanyl-L-glutamate <=> UDP-N-acetylmuramoyl-L-alanyl-D-glutamate. ATP + UDP-N-acetyl-alpha-D-muramoyl-L-alanyl-L-glutamate + H2O <=> AMP + Diphosphate + UDP-N-acetylmuramoyl-L-alanyl-D-glutamate (R12271, EC 5.1.1.23). Catalysed by UDP-N-acetyl-alpha-D-muramoyl-L-alanyl-L-glutamate epimerase: D174_13160.
Bilirubin <=> Biliverdin. Bilirubin + Oxidised coenzyme F420-(gamma-Glu)n <=> Biliverdin + Reduced coenzyme F420-(gamma-Glu)n (R12481, EC 1.3.98.-). Catalysed by F420H(2)-dependent biliverdin reductase: D174_14360.
Daidzin <=> Daidzein. Daidzin + H2O <=> Daidzein + beta-D-Glucose (R13051, EC 3.2.1.21). Catalysed by beta-glucosidase: D174_11265.
1,3,4,6-Tetrachloro-1,4-cyclohexadiene + H2O <=> 2,4,5-Trichloro-2,5-cyclohexadiene-1-ol + Hydrochloric acid (R05369, EC 3.8.1.5). Catalysed by haloalkane dehalogenase: D174_02620, D174_16225, D174_25540.
2,4,5-Trichloro-2,5-cyclohexadiene-1-ol + H2O <=> 2,5-Dichloro-2,5-cyclohexadiene-1,4-diol + Hydrochloric acid (R05370, EC 3.8.1.5). Catalysed by haloalkane dehalogenase: D174_02620, D174_16225, D174_25540.

Other genes on the map
D174_21515: steroid delta-isomerase [K01822; EC 5.3.3.1]
D174_23880: steroid delta-isomerase [K01822; EC 5.3.3.1]
D174_24190: ketosteroid isomerase [K01822; EC 5.3.3.1]
D174_20210: ATP synthase F0F1 subunit A [K02108]
D174_20195: ATP F0F1 synthase subunit delta [K02109, K02113]
D174_20200: ATP synthase F0F1 subunit B [K02109]
D174_20205: ATP F0F1 synthase subunit C [K02110]
D174_20190: ATP synthase F0F1 subunit alpha [K02111; EC 7.1.2.2, 7.2.2.1]
D174_20180: ATP F0F1 synthase subunit beta [K02112; EC 7.1.2.2, 7.2.2.1]
D174_20175: ATP synthase F0F1 subunit epsilon [K02114]
D174_20185: ATP synthase F0F1 subunit gamma [K02115]
D174_10385: cytochrome C oxidase subunit 1 [K02274; EC 7.1.1.9]
D174_17980: cytochrome C oxidase subunit II [K02275; EC 7.1.1.9]
D174_17940: cytochrome B [K02276; EC 7.1.1.9]
D174_02560: glucosamine-6-phosphate deaminase [K02564; EC 3.5.99.6]
D174_09905: glucosamine-6-phosphate deaminase [K02564; EC 3.5.99.6]
D174_17805: cell division protein FtsI [K03587; EC 3.4.16.4]
D174_01365: pyridine nucleotide-disulfide oxidoreductase [K03885; EC 1.6.5.9]
D174_15600: NADH dehydrogenase [K03885; EC 1.6.5.9]
D174_15710: NADH dehydrogenase [K03885; EC 1.6.5.9]
D174_22190: pyridine nucleotide-disulfide oxidoreductase [K03885; EC 1.6.5.9]
D174_17945: cytochrome C [K03889; EC 7.1.1.8]
D174_17950: menaquinol-cytochrome C reductase [K03890; EC 7.1.1.8]
D174_17955: menaquinol-cytochrome C reductase [K03891; EC 7.1.1.8]
D174_02070: penicillin-binding protein [K05364]
D174_07895: D-alanyl-D-alanine carboxypeptidase [K07258; EC 3.4.16.4]
D174_11030: D-alanyl-D-alanine carboxypeptidase [K07258; EC 3.4.16.4]
D174_11035: D-alanyl-D-alanine carboxypeptidase [K07258; EC 3.4.16.4]
D174_25070: D-alanyl-D-alanine carboxypeptidase [K07259; EC 3.4.16.4, 3.4.21.-]
D174_08640: hypothetical protein [K07260; EC 3.4.17.14]
D174_00360: arabinofuranosyltransferase [K13686; EC 2.4.2.46]
D174_00450: membrane protein [K13687; EC 2.4.2.-]
D174_01685: fatty acid desaturase [K22769; EC 1.14.19.-]
D174_08085: fatty acid desaturase [K22769; EC 1.14.19.-]
D174_08570: stearoyl-CoA 9-desaturase [K22769; EC 1.14.19.-]
D174_01690: stearoyl-CoA 9-desaturase [K22770]
D174_08080: ferredoxin reductase [K22770]
D174_08565: stearoyl-CoA 9-desaturase [K22770]
D174_17975: cytochrome C oxidase subunit IV [K27109; EC 7.1.1.9]
D174_08390: LytR family transcriptional regulator [K27775]

Modules complete in this genome
Valine/isoleucine biosynthesis, pyruvate => valine / 2-oxobutanoate => isoleucine (M00019)
Serine biosynthesis, glycerate-3P => serine (M00020)
Shikimate pathway, phosphoenolpyruvate + erythrose-4P => chorismate (M00022)
GABA (gamma-Aminobutyrate) shunt (M00027)
C10-C20 isoprenoid biosynthesis, bacteria (M00364)
C10-C20 isoprenoid biosynthesis, archaea (M00365)
Histidine biosynthesis, PRPP => histidine (M00026)
Ornithine biosynthesis, glutamate => ornithine (M00028)
De novo purine biosynthesis, PRPP + glutamine => IMP (M00048)
Adenine ribonucleotide biosynthesis, IMP => ADP,ATP (M00049)
Guanine ribonucleotide biosynthesis, IMP => GDP,GTP (M00050)
Pyrimidine ribonucleotide biosynthesis, UMP => UDP/UTP,CDP/CTP (M00052)
Ectoine biosynthesis, aspartate => ectoine (M00033)
Deoxyribonucleotide biosynthesis, ADP/GDP/CDP/UDP => dATP/dGTP/dCTP/dUTP (M00053)
beta-Oxidation, acyl-CoA synthesis (M00086)
Cysteine biosynthesis, homocysteine + serine => cysteine (M00338)
NADH:quinone oxidoreductase, prokaryotes (M00144)
Succinate dehydrogenase, prokaryotes (M00149)
Citrate cycle, first carbon oxidation, oxaloacetate => 2-oxoglutarate (M00010)
Citrate cycle, second carbon oxidation, 2-oxoglutarate => oxaloacetate (M00011)
Glyoxylate cycle (M00012)
Glycolysis, core module involving three-carbon compounds (M00002)
Gluconeogenesis, oxaloacetate => fructose-6P (M00003)
Pentose phosphate pathway (Pentose phosphate cycle) (M00004)
PRPP biosynthesis, ribose-5P => PRPP (M00005)
Pentose phosphate pathway, oxidative phase, glucose-6P => ribulose-5P (M00006)
Glycolysis (Embden-Meyerhof pathway), glucose => pyruvate (M00001)
NAD biosynthesis, aspartate => quinolinate => NAD (M00115)
Pentose phosphate pathway, non-oxidative phase, fructose-6P => ribose-5P (M00007)
Citrate cycle (TCA cycle, Krebs cycle) (M00009)
Proline biosynthesis, glutamate => proline (M00015)
Lysine biosynthesis, succinyl-DAP pathway, aspartate => lysine (M00016)
Threonine biosynthesis, aspartate => homoserine => threonine (M00018)
Coenzyme A biosynthesis, pantothenate => CoA (M00120)
Cobalamin biosynthesis, cobyrinate a,c-diamide => cobalamin (M00122)
Biotin biosynthesis, pimeloyl-ACP/CoA => biotin (M00123)
C5 isoprenoid biosynthesis, non-mevalonate pathway (M00096)
Lycopene biosynthesis, geranylgeranyl-PP => lycopene (M00097)
Propanoyl-CoA metabolism, propanoyl-CoA => succinyl-CoA (M00741)
Assimilatory sulfate reduction, sulfate => H2S (M00176)
Cytochrome bc1 complex respiratory unit (M00151)
Cytochrome c oxidase, prokaryotes (M00155)
UDP-Glc biosynthesis, Glc => UDP-Glc (M00549)
Glycine cleavage system (M00621)
Isoleucine biosynthesis, threonine => 2-oxobutanoate => isoleucine (M00570)
F-type ATPase, prokaryotes and chloroplasts (M00157)
Phosphate acetyltransferase-acetate kinase pathway, acetyl-CoA => acetate (M00579)
Leucine biosynthesis, 2-oxoisovalerate => 2-oxoisocaproate (M00432)
Fatty acid biosynthesis, initiation (M00082)
Fatty acid biosynthesis, elongation (M00083)
CAM (Crassulacean acid metabolism), dark (M00168)
Pyruvate oxidation, pyruvate => acetyl-CoA (M00307)
beta-Oxidation (M00087)
Phosphatidylethanolamine (PE) biosynthesis, PA => PS => PE (M00093)
Arginine biosynthesis, ornithine => arginine (M00844)
Siroheme biosynthesis, glutamyl-tRNA => siroheme (M00846)
dTDP-L-Rha biosynthesis, Glc-1P => dTDP-L-Rha (M00793)
Glycogen biosynthesis, glucose-1P => glycogen/starch (M00854)
Lipoic acid biosynthesis, plants and bacteria, octanoyl-ACP => dihydrolipoyl-E2/H (M00881)
Pyrimidine deoxyribonucleotide biosynthesis, UDP => dTTP (M00938)
Proline degradation, proline => glutamate (M00970)
Proline metabolism (M00972)
Guanine ribonucleotide degradation, GMP => Urate (M00959)
Heme biosynthesis, bacteria, glutamyl-tRNA => coproporphyrin III => heme (M00926)
UDP-GlcNAc biosynthesis, prokaryotes, Fru-6P => UDP-GlcNAc (M00909)
Adenine ribonucleotide degradation, AMP => Urate (M00958)
Pyridoxal phosphate biosynthesis, R5P + glyceraldehyde-3P + glutamine => pyridoxal-P (M00916)
UDP-MurNAc biosynthesis, Fru-6P => UDP-MurNAc (M00995)
Ergothioneine biosynthesis, bacteria, histidine => ergothioneine (M01062)
Ornithine-ammonia cycle (M00978)
Galactofuranan biosynthesis, decaprenyl phosphate + UDP-GlcNAc (+ dTDP-Rha/UDP-Galf) => GL-5 (M00888)
Mycolic acid biosynthesis, meromycolic acid + alpha-carboxyacyl-CoA + trehalose => TMM => TDM/mAGP/GMM (M00887)
UDP-Galf biosynthesis, UDP-Glc => UDP-Galf (M01004)
Methylcitrate cycle (M00982)
GDP-Man biosynthesis, Fru-6P => GDP-Man (M01000)
